One subsystem of Skeletal Muscle ['T3(81459)'] (ACabbia/tissueModels-distance), a genome-scale metabolic model of an organism or community that the file does not name: 3 reactions and 9 genes.
The model file names no subsystems; reactions are grouped by the subsystem or pathway that their identifiers have in BiGG, VMH, KEGG or MetaCyc, so a group may be only a fragment of its pathway.

reaction | equation | compartment | EC | gene rule | PMID
acyl-CoA dehydrogenase (butanoyl-CoA), mitochondrial | butyryl-CoA(4-) + FAD -> crotonoyl-CoA(4-) + FADH2(2-) | mitochondrion | 1.3.3.6, 1.3.8.1, 1.3.8.7 | HGNC:21497 or HGNC:21597 or HGNC:30211 or HGNC:87 or HGNC:89 or HGNC:90 or HGNC:91 | -
3-hydroxybutyryl-CoA dehydratase, mitochondrial | crotonoyl-CoA(4-) + water <-> (R)-3-hydroxybutanoyl-CoA(4-) | mitochondrion | 4.2.1.55 | HGNC:23408 | -
(R)-3-Hydroxybutanoate:NAD+ oxidoreductase | (R)-3-hydroxybutyrate + NAD(1-) <-> acetoacetate + proton + NADH(2-) | mitochondrion | 1.1.1.30 | HGNC:1027 | -

Genes: HGNC:23408, HGNC:21497, HGNC:21597, HGNC:30211, HGNC:87, HGNC:89, HGNC:90, HGNC:91, HGNC:1027

Subsystem: Butanoate metabolism